Chlorocyclohexane and chlorobenzene degradation - Staphylococcus xylosus C2a
KEGG pathway sxo00361
Organism: Staphylococcus xylosus C2a (Prokaryotes > Bacteria > Bacilli > Staphylococcus)
The steps and any description are KEGG's general ones. This genome's genes are matched to them by orthology.
Class: Metabolism > Xenobiotics biodegradation and metabolism

Reactions
- Chloroacetic acid => Glycolate. Chloroacetic acid + H2O <=> Glycolate + Hydrochloric acid (R05287, EC 3.8.1.2). Catalysed by 2-haloacid dehalogenase: SXYL_00398.
- 4-Chlorocatechol => 5-Chloro-2-hydroxymuconic semialdehyde. 4-Chlorocatechol + Oxygen <=> 5-Chloro-2-hydroxymuconic semialdehyde (R05406, EC 1.13.11.2). Catalysed by catechol 2,3-dioxygenase: SXYL_01694, SXYL_00411.
